Organism: Bos taurus
Category: Metabolite Pathway / Metabolic
Propagated by homology from SMP0038752

Reactions among these elements
1. Dihydroxyacetone phosphate + NADH => Glycerol 3-phosphate + NAD; catalyst: Glycerol-3-phosphate dehydrogenase [NAD(+)], cytoplasmic (GPD1)
2. Anteisopentacosanoyl-CoA + Glycerol 3-phosphate => Coenzyme A + LysoPA(a-25:0/0:0); catalyst: Glycerol-3-phosphate acyltransferase (GNPAT)
3. LysoPA(a-25:0/0:0) + Decanoyl-CoA => Coenzyme A + PA(a-25:0/10:0); catalyst: 1-Acyl-sn-glycerol-3-phosphate acyltransferase
4. PA(a-25:0/10:0) + Water => DG(a-25:0/10:0/0:0) + Phosphate; catalyst: Phosphatidate phosphatase
5. DG(a-25:0/10:0/0:0) + Isododecanoyl-CoA => TG(a-25:0/10:0/i-12:0) + Coenzyme A; catalyst: Diacylglycerol O-acyltransferase

Proteins
Glycerol-3-phosphate dehydrogenase [NAD(+)], cytoplasmic (GPD1, Q5EA88)

Metabolites
Anteisopentacosanoyl-CoA; Coenzyme A; Decanoyl-CoA; DG(a-25:0/10:0/0:0); Dihydroxyacetone phosphate; Glycerol 3-phosphate; Hydrogen Ion; Isododecanoyl-CoA; LysoPA(a-25:0/0:0); NAD; NADH; PA(a-25:0/10:0); Phosphate; TG(a-25:0/10:0/i-12:0); Water

Description
A triglyceride (TG, triacylglycerol, TAG, or triacylglyceride) is an ester derived from glycerol and three fatty acids. Triglycerides are the main constituents of body fat in humans and other animals, as well as vegetable fat. They are also present in the blood to enable the bidirectional transference of adipose fat and blood glucose from the liver, and are a major component of human skin oils. (Wikipedia) De novo biosynthesis of triglycerides is also known as the phosphatidic acid pathway, and it is mainly associated with the liver and adipose tissue. All membrane-localized enzymes are coloured dark green in the image. First, dihydroxyacetone phosphate (or glycerone phosphate) from glycolysis is used by the cytosolic enzyme glycerol-3-phosphate dehydrogenase [NAD(+)] to synthesize sn-glycerol 3-phosphate. Second, the mitochondrial outer membrane enzyme glycerol-3-phosphate acyltransferase esterifies an acyl-group to the sn-1 position of sn-glycerol 3-phosphate to form 1-acyl-sn-glycerol 3-phosphate (lysophosphatidic acid or LPA). The next three steps are localized to the endoplasmic reticulum membrane. The enzyme 1-acyl-sn-glycerol-3-phosphate acyltransferase converts LPA into phosphatidic acid (1,2-diacyl-sn-glycerol 3-phosphate) by esterifying an acyl-group to the sn-2 position of the glycerol backbone. Next, magnesium-dependent phosphatidate phosphatase catalyzes the conversion of phosphatidic acid into diacylglycerol. Last, the enzyme diacylglycerol O-acyltransferase synthesizes triacylglycerol from diacylglycerol and a fatty acyl-CoA.

References
PMID 16305752, PMID 16276094, PMID 11860120, PMID 19393038, PMID 11827942, PMID 12077321

Pathway: De Novo Triacylglycerol Biosynthesis TG(a-25:0/10:0/i-12:0) (SMP0163032, PW164701)